S89_minglc_871_04-11-2021 (andreas-wagner-uzh/community-assembly-2022): D-Arginine and D-ornithine metabolism
Organism: an organism or community that the file does not name
3 reactions.
The model file names no subsystems; reactions are grouped by the subsystem or pathway that their identifiers have in BiGG, VMH, KEGG or MetaCyc, so a group may be only a fragment of its pathway.

reaction | equation | compartment | EC | gene rule | PMID
R00672: L-Ornithine racemase | Ornithine <=> D-Ornithine | cytosol | - | - | -
R02461: D-Ornithine 4,5-aminomutase | D-Ornithine <=> 2,4-Diaminopentanoate | cytosol | - | - | -
R04201: D-threo-2,4-diaminopentanoate:NADP+ oxidoreductase(phosphorylating) | H2O + NADP + 2,4-Diaminopentanoate <=> NADPH + NH3 + H+ + 2-Amino-4-oxopentanoate | cytosol | - | - | -